One subsystem of AGORA2 Campylobacter jejuni subsp jejuni LMG 9879, a genome-scale metabolic model of Campylobacter jejuni subsp jejuni LMG 9879, version 2.01: 25 reactions and 28 genes.

1. R07384
   CMP + 2 H+ + Plasmenylethanolamine <=> 1-Alkenyl-2-acylglycerol + CDP-ethanolamine(1-)  (cytosol)
   Genes: WP_002858494.1 or CJE120_RS00545

2. Ethanolamine ammonia-lyase, EC 4.3.1.7
   Ethanolamine => Acetaldehyde + Ammonium  (cytosol)
   Genes: CJE120_RS07310 or WP_002858787.1 or WP_002878770.1

3. glucosamine-1-phosphate N-acetyltransferase, EC 2.3.1.157
   Acetyl-CoA + D-Glucosamine 1-phosphate => N-Acetyl-D-glucosamine 1-phosphate + CoA + H+  (cytosol)
   Genes: 889245.3.1299_5_4.peg

4. glutamine synthetase (uaaAgld), EC 6.3.1.2
   ATP + Ammonium + Undecaprenyl-diphospho-N-acetylmuramoyl-(N-acetylglucosamine)-L-alanyl-D-glutamyl-L-lysyl-D-alanyl-D-alanine => ADP + H+ + phosphate + Undecaprenyl-diphospho-N-acetylmuramoyl-(N-acetylglucosamine)-L-alanyl-D-glutaminyl-L-lysyl-D-alanyl-D-alanine  (cytosol)
   Genes: CJE120_RS00795

5. Hexadecanoyl(palmitoyl)-glycerol-3-phosphate O-acyltransferase
   Glycerol 3-phosphate + fa6coa,Iso-C16:0 CoA Isohexadecanoyl-CoA <=> 1-hexadecanoyl-sn-glycerol 3-phosphate + CoA  (cytosol)
   Genes: WP_002854681.1 or (CJE120_RS01250 and CJE120_RS04630)

6. phosphoglucosamine mutase, EC 5.4.2.10
   D-Glucosamine 1-phosphate <=> D-Glucosamine 6-phosphate  (cytosol)
   Genes: 889245.3.1058_3.peg or 889245.3.755_3.peg

7. Stearoyl-glycerol-3-phosphate O-acyltransferase
   Glycerol 3-phosphate + Stearoyl-CoA (n-C18:0CoA) => 1-octadecanoyl-sn-glycerol 3-phosphate + CoA  (cytosol)
   Genes: WP_002854681.1 or (CJE120_RS01250 and CJE120_RS04630)

8. Tetradecanoyl-CoA(myristoyl)-glycerol-3-phosphate O-acyltransferase
   Glycerol 3-phosphate + Tetradecanoyl-CoA (n-C14:0CoA) <=> 1-tetradecanoyl-sn-glycerol 3-phosphate + CoA  (cytosol)
   Genes: WP_002854681.1 or (CJE120_RS01250 and CJE120_RS04630)

9. DTDP-4-Dehydrorhamnose 3, 5-Epimerase, EC 5.1.3.13
   dTDP-4-dehydro-6-deoxy-alpha-D-glucose(2-) => dTDP-4-dehydro-6-deoxy-L-mannose(2-)  (cytosol)
   Genes: CJE120_RS03655 or WP_002874163.1

10. UDP-N-acetylenolpyruvoylglucosamine reductase, EC 1.1.1.158
   H+ + NADPH + UDP-N-acetyl-3-O-(1-carboxyvinyl)-D-glucosamine => NADP+ + UDP-N-acetylmuramate  (cytosol)
   Genes: CJE120_RS01805 or WP_002858257.1

11. UDP-N-acetylmuramoyl-L-alanine synthetase, EC 6.3.2.8
   L-alanine + ATP + UDP-N-acetylmuramate => ADP + H+ + phosphate + UDP-N-acetylmuramoyl-L-alanine  (cytosol)
   Genes: CJE120_RS06575

12. UDP-N-acetylmuramoyl-L-alanyl-D-glutamate synthetase, EC 6.3.2.9
   ATP + D-Glutamate + UDP-N-acetylmuramoyl-L-alanine => ADP + H+ + phosphate + UDP-N-acetylmuramoyl-L-alanyl-D-glutamate  (cytosol)
   Genes: WP_002858617.1 or CJE120_RS00550

13. UDP-N-acetylmuramoyl-L-alanyl-D-glutamate:L-lysine ligase
   ATP + L-lysine + UDP-N-acetylmuramoyl-L-alanyl-D-glutamate <=> ADP + H+ + phosphate + UDP-N-acetylmuramoyl-L-alanyl-alpha-D-glutamyl-L-lysine  (cytosol)
   Genes: WP_002878605.1 or CJE120_RS07925

14. UDP-N-acetylmuramoyl-L-alanyl-D-glutamyl-meso-2,6-diaminopimelate synthetase, EC 6.3.2.13
   meso-2,6-Diaminoheptanedioate + ATP + UDP-N-acetylmuramoyl-L-alanyl-D-glutamate => ADP + H+ + phosphate + UDP-N-acetylmuramoyl-L-alanyl-D-gamma-glutamyl-meso-2,6-diaminopimelate  (cytosol)
   Genes: CJE120_RS01615

15. UDP-N-acetylmuramoyl-L-alanyl-D-glutamyl-meso-2,6-diaminopimeloyl-D-alanyl-D-alanine synthetase, EC 6.3.2.15
   D-Alanyl-D-alanine + ATP + UDP-N-acetylmuramoyl-L-alanyl-D-gamma-glutamyl-meso-2,6-diaminopimelate => ADP + H+ + phosphate + UDP-N-acetylmuramoyl-L-alanyl-D-glutamyl-meso-2,6-diaminopimeloyl-D-alanyl-D-alanine  (cytosol)

16. phospho-N-acetylmuramoyl-pentapeptide-transferase (meso-2,6-diaminopimelate), EC 2.7.8.13
   Undecaprenyl phosphate + UDP-N-acetylmuramoyl-L-alanyl-D-glutamyl-meso-2,6-diaminopimeloyl-D-alanyl-D-alanine => Undecaprenyl-diphospho-N-acetylmuramoyl-L-alanyl-D-glutamyl-meso-2,6-diaminopimeloyl-D-alanyl-D-alanine + UMP  (cytosol)
   Genes: WP_002858494.1 or CJE120_RS00545

17. UDP-N-acetylglucosamine-N-acetylmuramyl-(pentapeptide)pyrophosphoryl-undecaprenol N-acetylglucosamine transferase, EC 2.4.1.227
   UDP-N-acetyl-alpha-D-glucosamine(2-) + Undecaprenyl-diphospho-N-acetylmuramoyl-L-alanyl-D-glutamyl-meso-2,6-diaminopimeloyl-D-alanyl-D-alanine => H+ + Undecaprenyl-diphospho-N-acetylmuramoyl-(N-acetylglucosamine)-L-ala-D-glu-meso-2,6-diaminopimeloyl-D-ala-D-ala + UDP  (cytosol)
   Genes: CJE120_RS06645 or WP_002852970.1

18. glutamine synthetase (uaagmda), EC 6.3.1.2
   ATP + Ammonium + Undecaprenyl-diphospho-N-acetylmuramoyl-(N-acetylglucosamine)-L-ala-D-glu-meso-2,6-diaminopimeloyl-D-ala-D-ala => ADP + H+ + phosphate + Undecaprenyl-diphospho-N-acetylmuramoyl-(N-acetylglucosamine)-L-alanyl-D-glutaminyl-meso-2,6-diaminopimeloyl-D-alanyl-D-alanine  (cytosol)
   Genes: CJE120_RS00795

19. Peptidoglycan subunit synthesis
   Peptidoglycan polymer (n-1 subunits) + H+ + Undecaprenyl-diphospho-N-acetylmuramoyl-(N-acetylglucosamine)-L-ala-D-glu-meso-2,6-diaminopimeloyl-D-ala-D-ala => Peptidoglycan polymer (n subunits) + CO2 + Undecaprenyl diphosphate  (cytosol)
   Genes: CJE120_RS00805

20. undecaprenyl-diphosphatase, EC 3.6.1.27
   H2O + Undecaprenyl diphosphate => H+ + phosphate + Undecaprenyl phosphate  (cytosol)
   Genes: CJE120_RS07475

21. phospho-N-acetylmuramoyl-pentapeptide-transferase (gamma-glutamate), EC 2.7.8.13
   UDP-N-acetylmuramoyl-L-alanyl-gamma-D-glutamyl-L-lysyl-D-alanyl-D-alanine + Undecaprenyl phosphate => Undecaprenyl-diphospho-N-acetylmuramoyl-L-alanyl-gamma-D-glutamyl-L-lysyl-D-alanyl-D-alanine + UMP  (cytosol)
   Genes: CJE120_RS00545 or WP_002858494.1

22. UDP-N-acetylglucosamine-N-acetylmuramyl-(pentapeptide)pyrophosphoryl-undecaprenol N-acetylglucosamine transferase, EC 2.4.1.227
   Undecaprenyl-diphospho-N-acetylmuramoyl-L-alanyl-gamma-D-glutamyl-L-lysyl-D-alanyl-D-alanine + UDP-N-acetyl-alpha-D-glucosamine(2-) => H+ + Undecaprenyl-diphospho-N-acetylmuramoyl-(N-acetylglucosamine)-L-alanyl-gamma-D-glutamyl-L-lysyl-D-alanyl-D-alanine + UDP  (cytosol)
   Genes: CJE120_RS06645 or WP_002852970.1

23. glutamine synthetase (uaaGgla), EC 6.3.1.2
   ATP + Ammonium + Undecaprenyl-diphospho-N-acetylmuramoyl-(N-acetylglucosamine)-L-alanyl-gamma-D-glutamyl-L-lysyl-D-alanyl-D-alanine => ADP + H+ + phosphate + Undecaprenyl-diphospho-N-acetylmuramoyl-(N-acetylglucosamine)-L-alanyl-D-isoglutaminyl-L-lysyl-D-alanyl-D-alanine  (cytosol)
   Genes: CJE120_RS00795

24. Undecaprenyl diphosphate synthase, EC 2.5.1.31
   Farnesyl diphosphate + 8 Isopentenyl diphosphate => 8 Diphosphate + Undecaprenyl diphosphate  (cytosol)
   Genes: CJE120_RS02390

25. URFGTT, EC 2.1.1.-
   2-Octaprenyl-6-methoxy-1,4-benzoquinone + S-Adenosyl-L-methionine => 2-Octaprenyl-3-methyl-6-methoxy-1,4-benzoquinone + S-Adenosyl-L-homocysteine + H+  (cytosol)
   Genes: 889245.3.824_13.peg

Subsystem: Cell wall biosynthesis